Gut microbiome atlas model msp_1444: Pyrimidine metabolism
Organism: Ruminococcaceae bacterium D5 (metagenomic species pangenome msp_1444)
31 reactions.
The model file names no subsystems; reactions are grouped by the subsystem or pathway that their identifiers have in BiGG, VMH, KEGG or MetaCyc, so a group may be only a fragment of its pathway.

reaction | equation | compartment | EC | gene rule | PMID
ATP:CMP phosphotransferase | ATP + CMP ⇌ ADP + CDP | cytosol | 2.7.4.14 | - | -
ATP:cytidine 5'-phosphotransferase | ATP + Cytidine → ADP + CMP | cytosol | 2.7.1.48 | - | -
UTP:cytidine 5'-phosphotransferase | UTP + Cytidine → UDP + CMP | cytosol | 2.7.1.48 | - | -
GTP:cytidine 5'-phosphotransferase | GTP + Cytidine → GDP + CMP | cytosol | 2.7.1.48 | - | -
UTP:ammonia ligase(ADP-forming) | ATP + NH3 + UTP ⇌ ADP + Phosphate + CTP + 2 H+ | cytosol | 6.3.4.2 | - | -
UTP:ammonia ligase(ADP-forming) | H2O + ATP + L-Glutamine + UTP → ADP + Phosphate + L-Glutamate + CTP + 2 H+ | cytosol | 6.3.4.2 | - | -
Carbon-dioxide:L-glutamine amido-ligase (ADP-forming, | H2O + 2 ATP + L-Glutamine + H2CO3 → 2 ADP + Phosphate + L-Glutamate + H+ + Carbamoylphosphate | cytosol | 6.3.5.5 | - | -
ITP:cytidine 5'-phosphotransferase | ITP + Cytidine → CMP + IDP | cytosol | 2.7.1.48 | - | -
ATP:uridine 5'-phosphotransferase | ATP + Uridine → ADP + UMP | cytosol | 2.7.1.48 | - | -
ATP:nucleoside-phosphate phosphotransferase | ATP + UMP ⇌ ADP + UDP | cytosol | 2.7.4.4, 2.7.4.14, 2.7.4.22, 2.7.4.- | - | -
UTP:uridine 5'-phosphotransferase | UTP + Uridine → UDP + UMP | cytosol | 2.7.1.48 | - | -
GTP:uridine 5'-phosphotransferase | GTP + Uridine → GDP + UMP | cytosol | 2.7.1.48 | - | -
ITP:uridine 5'-phosphotransferase | ITP + Uridine → IDP + UMP | cytosol | 2.7.1.48 | - | -
Thymidine:orthophosphate deoxyribosyltransferase | Phosphate + H+ + Thymidine ⇌ Thymine + deoxyribose-1-phosphate | cytosol | 2.4.2.4 | - | -
deoxyuridine:orthophosphate 2-deoxy-D-ribosyltransferase | Phosphate + H+ + Deoxyuridine ⇌ Uracil + deoxyribose-1-phosphate | cytosol | 2.4.2.1, 2.4.2.4, 2.4.2.23, 2.4.2.2 | - | -
UMP:pyrophosphate phosphoribosyltransferase | Uracil + PRPP → PPi + UMP | cytosol | 2.4.2.9 | - | -
Uridine:orthophosphate ribosyltransferase | Phosphate + H+ + Uridine ⇌ Uracil + Ribose 1-phosphate | cytosol | 2.4.2.2, 2.4.2.3 | - | -
Cytidine:orthophosphate alpha-D-ribosyltransferase | Phosphate + H+ + Cytidine ⇌ Cytosine + Ribose 1-phosphate | cytosol | 2.4.2.2 | - | -
Orotidine-5'-phosphate:pyrophosphate phosphoribosyltransferase | PRPP + Orotate → PPi + Orotidylic acid | cytosol | 2.4.2.10 | - | -
dGTP:uridine 5'-phosphotransferase | dGTP + Uridine → UMP + dGDP | cytosol | 2.7.1.48 | - | -
(S)-Dihydroorotate amidohydrolase | H2O + S-Dihydroorotate ⇌ H+ + N-Carbamoyl-L-aspartate | cytosol | 3.5.2.3 | - | -
dGTP:cytidine 5'-phosphotransferase | dGTP + Cytidine → CMP + dGDP | cytosol | 2.7.1.48 | - | -
ATP:dTMP phosphotransferase | ATP + dTMP ⇌ ADP + dTDP | cytosol | 2.7.4.12, 2.7.4.9 | - | -
Ribonucleotide reductase: UTP | UTP + trdrd → H2O + dUTP + trdox | cytosol | 1.17.4.2 | - | -
dUTP nucleotidohydrolase | H2O + dUTP → PPi + dUMP | cytosol | 3.6.1.19, 3.6.1.23 | - | -
ATP:dTMP phosphotransferase | ATP + dUMP ⇌ ADP + dUDP | cytosol | 2.7.4.4, 2.7.4.9 | - | -
5'-nucleotidase (dUMP) | H2O + dUMP → Phosphate + H+ + Deoxyuridine | cytosol | 3.1.3.5, 3.1.3.5 | - | -
ATP:deoxyuridine 5'-phosphotransferase | ATP + Deoxyuridine → ADP + dUMP | cytosol | 2.7.1.21 | - | -
dUTP:uridine 5'-phosphotransferase | Uridine + dUTP → UMP + dUDP | cytosol | 2.7.1.48 | - | -
dUTP:cytidine 5'-phosphotransferase | dUTP + Cytidine → CMP + dUDP | cytosol | 2.7.1.48 | - | -
TRDR | NADP + trdrd → NADPH + H+ + trdox | cytosol | 1.6.4.5, 1.8.1.9 | - | -